AGORA2 Sarcina nov ERR1022347: Folate metabolism
Organism: Sarcina nov ERR1022347
22 reactions and 13 genes.

1. 4-amino-4-deoxychorismate synthase, EC 2.6.1.85
   chorismate + L-glutamine → 4-amino-4-deoxychorismate + L-glutamate  (cytosol)
   Genes: ERR1022347.contigs.RAST.CDS.2316 or ERR1022347.contigs.RAST.CDS.2315

2. 4-aminobenzoate synthase, EC 4.1.3.38
   4-amino-4-deoxychorismate → 4-Aminobenzoate + H+ + Pyruvate  (cytosol)
   Genes: ERR1022347.contigs.RAST.CDS.2314

3. dihydropteroate synthase, EC 2.5.1.15
   2-Amino-4-hydroxy-6-hydroxymethyl-7,8-dihydropteridine + 4-Aminobenzoate → Dihydropteroate + H2O  (cytosol)
   Genes: ERR1022347.contigs.RAST.CDS.2311

4. dihydrofolate synthase, EC 6.3.2.12
   ATP + Dihydropteroate + L-glutamate → ADP + 7,8-Dihydrofolate + H+ + phosphate  (cytosol)
   Genes: ERR1022347.contigs.RAST.CDS.1433 and ERR1022347.contigs.RAST.CDS.1433

5. dihydrofolate reductase, EC 1.5.1.3
   7,8-Dihydrofolate + NADP+ ⇌ Folate + NADPH  (cytosol)
   Genes: ERR1022347.contigs.RAST.CDS.322

6. Dihydrofolate Reductase, EC 1.5.1.3
   7,8-Dihydrofolate + H+ + NADPH ⇌ NADP+ + 5,6,7,8-Tetrahydrofolate  (cytosol)
   Genes: ERR1022347.contigs.RAST.CDS.322

7. TetrahydrofolateL-glutamate gamma-ligase (ADP-forming), EC 6.3.2.17
   ATP + L-glutamate + 5,6,7,8-Tetrahydrofolate → ADP + H+ + phosphate + Tetrahydrofolyl-[Glu](2)  (cytosol)
   Genes: ERR1022347.contigs.RAST.CDS.1433 and ERR1022347.contigs.RAST.CDS.1433

8. Formate-Tetrahydrofolate Ligase, EC 6.3.2.17
   ATP + Formate + 5,6,7,8-Tetrahydrofolate → 10-Formyltetrahydrofolate + ADP + phosphate  (cytosol)
   Genes: ERR1022347.contigs.RAST.CDS.73

9. Folylpolyglutamate Synthetase (10Fthf), EC 6.3.2.17
   10-Formyltetrahydrofolate + ATP + 4 L-glutamate → 10-formyltetrahydrofolate-[Glu](5) + ADP + 3 H2O + H+ + phosphate  (cytosol)
   Genes: ERR1022347.contigs.RAST.CDS.1433 and ERR1022347.contigs.RAST.CDS.1433

10. Methenyltetrahydrofolate Cyclohydrolase, EC 3.5.4.9
   H2O + 5,10-Methenyltetrahydrofolate ⇌ 10-Formyltetrahydrofolate + H+  (cytosol)
   Genes: ERR1022347.contigs.RAST.CDS.73 or (ERR1022347.contigs.RAST.CDS.1340 and ERR1022347.contigs.RAST.CDS.1340)

11. dihydropteroate synthase, EC 2.5.1.15
   2-Amino-4-hydroxy-6-hydroxymethyl-7,8-dihydropteridine diphosphate + 4-Aminobenzoate → Dihydropteroate + Diphosphate  (cytosol)
   Genes: ERR1022347.contigs.RAST.CDS.2311

12. alkaline phosphatase (Dihydroneopterin), EC 3.1.3.1
   7,8-dihydroneopterin 3-triphosphate(4-) + 3 H2O → Dihydroneopterin + 2 H+ + 3 phosphate  (cytosol)
   Genes: ERR1022347.contigs.RAST.CDS.2312

13. dihydroneopterin aldolase, EC 4.1.2.25
   Dihydroneopterin → 2-Amino-4-hydroxy-6-hydroxymethyl-7,8-dihydropteridine + glycolaldehyde  (cytosol)
   Genes: ERR1022347.contigs.RAST.CDS.2310

14. 2-amino-4-hydroxy-6-hydroxymethyldihydropteridine diphosphokinase, EC 2.7.6.3
   2-Amino-4-hydroxy-6-hydroxymethyl-7,8-dihydropteridine + ATP → 2-Amino-4-hydroxy-6-hydroxymethyl-7,8-dihydropteridine diphosphate + AMP + H+  (cytosol)
   Genes: ERR1022347.contigs.RAST.CDS.2310

15. Formiminotetrahydrofolate Cyclodeaminase (Ec 4.3.1.4), EC 3.2.1.18
   5-Formiminotetrahydrofolate + 2 H+ ⇌ 5,10-Methenyltetrahydrofolate + Ammonium  (cytosol)
   Genes: ERR1022347.contigs.RAST.CDS.1385

16. Methylenetetrahydrofolate Dehydrogenase (NADP), EC 1.5.1.5
   5,10-Methylenetetrahydrofolate + NADP+ ⇌ 5,10-Methenyltetrahydrofolate + NADPH  (cytosol)
   Genes: ERR1022347.contigs.RAST.CDS.1340 and ERR1022347.contigs.RAST.CDS.1340

17. 5-Formethyltetrahydrofolate Cyclo-Ligase, EC 6.3.3.2
   5-formyltetrahydrofolate(2-) + ATP → ADP + 5,10-Methenyltetrahydrofolate + phosphate  (cytosol)
   Genes: ERR1022347.contigs.RAST.CDS.748

18. methylenetetrahydrofolate reductase NADPH2, EC 1.5.1.20
   5-Methyltetrahydrofolate + NADP+ ⇌ 2 H+ + 5,10-Methylenetetrahydrofolate + NADPH  (cytosol)

19. GTP 7, 8-8, 9-Dihydrolase, EC 3.5.4.16
   GTP + H2O → Formamidopyrimidine nucleoside triphosphate  (cytosol)
   Genes: ERR1022347.contigs.RAST.CDS.2313

20. Formamidopyrimidine Nucleoside Triphosphate 7, 8-8, 9-Dihydrolase, EC 3.5.4.16
   Formamidopyrimidine nucleoside triphosphate + H2O → 2,5-Diaminopyrimidine nucleoside triphosphate + Formate + H+  (cytosol)
   Genes: ERR1022347.contigs.RAST.CDS.2313

21. GTP 7, 8-8, 9-Dihydrolase, EC 3.5.4.16
   2,5-Diaminopyrimidine nucleoside triphosphate → 2,5-Diamino-6-(5-triphosphoryl-3,4-trihydroxy-2-oxopentyl)- amino-4-oxopyrimidine  (cytosol)
   Genes: ERR1022347.contigs.RAST.CDS.2313

22. 2-Amino-4-Hydroxy-6- (Erythro-1, 2, 3-Trihydroxypropyl) Dihydropteridine Triphosphate 7, 8-8, 9-Dihydrolase, EC 3.5.4.16
   7,8-dihydroneopterin 3-triphosphate(4-) + H2O → 2,5-Diamino-6-(5-triphosphoryl-3,4-trihydroxy-2-oxopentyl)- amino-4-oxopyrimidine  (cytosol)
   Genes: ERR1022347.contigs.RAST.CDS.2313

Genes: ERR1022347.contigs.RAST.CDS.2314, ERR1022347.contigs.RAST.CDS.2316, ERR1022347.contigs.RAST.CDS.2315, ERR1022347.contigs.RAST.CDS.2312, ERR1022347.contigs.RAST.CDS.322, ERR1022347.contigs.RAST.CDS.1433, ERR1022347.contigs.RAST.CDS.2310, ERR1022347.contigs.RAST.CDS.2311, ERR1022347.contigs.RAST.CDS.1385, ERR1022347.contigs.RAST.CDS.748, ERR1022347.contigs.RAST.CDS.73, ERR1022347.contigs.RAST.CDS.1340, ERR1022347.contigs.RAST.CDS.2313